519441.6 (emmamglass/Bacterial_Pathogens_GENRE_Database): Aminobenzoate degradation
Organism: Streptobacillus moniliformis DSM 12112
3 reactions and 3 genes.
The model file names no subsystems; reactions are grouped by the subsystem or pathway that their identifiers have in BiGG, VMH, KEGG or MetaCyc, so a group may be only a fragment of its pathway.
Identifiers like bhm:D558_0941 are KEGG genes, often of other species, which seem to stand in for this genome's matching genes.

reaction | equation | compartment | EC | gene rule | PMID
rxn06609 | (S)-4-Hydroxymandelate + A <-> 4-Hydroxybenzoylformate + AH2 | cytosol | 1.1.99.31 | bhm:D558_0941 | -
(S)-2-Hydroxy-2-Phenylacetate:Acceptor 2-Oxidoreductase | FMN + (S)-Mandelate <-> FMNH2 + Benzoylformate | cytosol | 1.1.99.31 | bhm:D558_0941 | -
Acylamide aminohydrolase | Benzamide + H2O -> Benzoate + NH3 | cytosol | 3.5.1.4 | lagg:B0E33_10030 or smf:Smon_0612 | -